# Starch and sucrose metabolism - Bacillus anthracis A0248
KEGG pathway bai00500
Organism: Bacillus anthracis A0248 (Prokaryotes > Bacteria > Bacilli > Bacillus)
Projected from a reference pathway through KEGG orthologs, so not all of it need apply to this organism.
Class: Metabolism > Carbohydrate metabolism

## Glycogen biosynthesis, glucose-1P => glycogen/starch (module M00854, complete in this genome)
1) D-Glucose 1-phosphate => UDP-glucose. UTP + D-Glucose 1-phosphate <=> Diphosphate + UDP-glucose (R00289, EC 2.7.7.9). Catalysed by UTP--glucose-1-phosphate uridylyltransferase: gtaB (BAA_5188), BAA_A0128.
2) UDP-glucose => Amylose. Reaction R00292. No gene is listed for this step.
3) From the substrate of step 1: D-Glucose 1-phosphate => ADP-glucose. ATP + D-Glucose 1-phosphate <=> Diphosphate + ADP-glucose (R00948, EC 2.7.7.27). Catalysed by glucose-1-phosphate adenylyltransferase: glgD (BAA_5133), glgC (BAA_5134).
4) ADP-glucose => Amylose. ADP-glucose + Amylose <=> ADP + Amylose (R02421, EC 2.4.1.21). Catalysed by starch synthase: glgA (BAA_5132).
5) Amylose <=> Starch (R02110, EC 2.4.1.18). Catalysed by 1,4-alpha-glucan branching enzyme: glgB (BAA_5135).

## Glycogen degradation, glycogen => glucose-6P (module M00855, partly present)
1) Starch => D-Glucose 1-phosphate. Starch + Orthophosphate <=> Amylose + D-Glucose 1-phosphate (R02111, EC 2.4.1.1). Catalysed by glycogen phosphorylase: glgP (BAA_5131); pullulanase: BAA_2793, BAA_4962.
2) D-Glucose 1-phosphate <=> D-Glucose 6-phosphate (R08639, EC 5.4.2.2). Catalysed by phosphoglucomutase: BAA_5189.

## Further reactions
D-Glucose => D-Glucose 6-phosphate. ATP + D-Glucose <=> ADP + D-Glucose 6-phosphate (R00299, EC 2.7.1.2). Catalysed by glucokinase: glcK (BAA_4506).
D-Glucose 6-phosphate <=> D-Fructose 6-phosphate (R00771, EC 5.3.1.9). Catalysed by glucose-6-phosphate isomerase: pgi (BAA_5166).
alpha,alpha'-Trehalose 6-phosphate => D-Glucose + D-Glucose 6-phosphate. H2O + alpha,alpha'-Trehalose 6-phosphate <=> D-Glucose + D-Glucose 6-phosphate (R00837, EC 3.2.1.93). Catalysed by trehalose-6-phosphate hydrolase: treC (BAA_0714).
alpha,alpha-Trehalose => alpha,alpha'-Trehalose 6-phosphate. alpha,alpha-Trehalose + Protein N(pi)-phospho-L-histidine <=> alpha,alpha'-Trehalose 6-phosphate + Protein histidine (R02780, EC 2.7.1.201). Catalysed by sugar PTS system EIIA component: BAA_5590; trehalose PTS system EIIBC or EIIBCA component: treB (BAA_0713).
Cellobiose => 6-Phospho-beta-D-glucosyl-(1,4)-D-glucose. Protein N(pi)-phospho-L-histidine + Cellobiose <=> Protein histidine + 6-Phospho-beta-D-glucosyl-(1,4)-D-glucose (R11172, EC 2.7.1.205). Catalysed by cellobiose PTS system EIIA component: celC1 (BAA_0899), celC2 (BAA_5470), celC3 (BAA_5475); cellobiose PTS system EIIB component: celA1 (BAA_0900), BAA_2519, celA2 (BAA_5472), celA3 (BAA_5477); cellobiose PTS system EIIC component: celB1 (BAA_0901), BAA_2520, celB2 (BAA_5471), celB3 (BAA_5476).
6-Phospho-beta-D-glucosyl-(1,4)-D-glucose => D-Glucose 6-phosphate + D-Glucose. 6-Phospho-beta-D-glucosyl-(1,4)-D-glucose + H2O <=> D-Glucose + D-Glucose 6-phosphate (R00839, EC 3.2.1.86). Catalysed by 6-phospho-beta-glucosidase: celF (BAA_5469).
Starch <=> Dextrin + Maltose (R02112, EC 3.2.1.1, 3.2.1.133). Catalysed by alpha-amylase: amyS (BAA_3581); cyclomaltodextrinase / maltogenic alpha-amylase / neopullulanase: BAA_4253.
Maltose => D-Glucose. Maltose + H2O <=> 2 D-Glucose (R00028, EC 3.2.1.20). Catalysed by alpha-glucosidase: BAA_0432.
Maltose => Maltose 6'-phosphate. Protein N(pi)-phospho-L-histidine + Maltose <=> Protein histidine + Maltose 6'-phosphate (R04111, EC 2.7.1.208). Catalysed by sugar PTS system EIIA component: BAA_5590; maltose PTS system EIICB or EIICBA component: BAA_0433.
Maltose 6'-phosphate => Maltose. Maltose 6'-phosphate + H2O <=> Maltose + Orthophosphate (R10486, EC 3.1.3.90). Catalysed by maltose 6'-phosphate phosphatase: BAA_0434.
Dextrin => D-Glucose. Dextrin + H2O <=> D-Glucose + Dextrin (R01791, EC 3.2.1.10). Catalysed by oligo-1,6-glucosidase: malL (BAA_4254).
Cyclomaltodextrin => Maltodextrin. Cyclomaltodextrin + H2O <=> Maltodextrin (R03122, EC 3.2.1.54). Catalysed by cyclomaltodextrinase / maltogenic alpha-amylase / neopullulanase: BAA_4253.
Maltodextrin => Maltose. Maltodextrin + H2O <=> Maltose (R11262, EC 3.2.1.1, 3.2.1.133). Catalysed by alpha-amylase: amyS; cyclomaltodextrinase / maltogenic alpha-amylase / neopullulanase: BAA_4253.
Sucrose => D-Glucose + D-Fructose. Sucrose + H2O <=> D-Fructose + D-Glucose (R00801, EC 3.2.1.10, 3.2.1.20, 3.2.1.26). Catalysed by oligo-1,6-glucosidase: malL; alpha-glucosidase: BAA_0432; beta-fructofuranosidase: scrB (BAA_0861).
D-Fructose => D-Fructose 6-phosphate. ATP + D-Fructose <=> ADP + D-Fructose 6-phosphate (R00760, EC 2.7.1.4). Catalysed by fructokinase: scrK (BAA_0860).
Sucrose => Sucrose 6-phosphate. Sucrose + Protein N(pi)-phospho-L-histidine <=> Sucrose 6-phosphate + Protein histidine (R00811, EC 2.7.1.211). Catalysed by sucrose PTS system EIIBCA or EIIBC component: scrA (BAA_0862), BAA_0932.
Sucrose 6-phosphate => D-Fructose + D-Glucose 6-phosphate. Sucrose 6-phosphate + H2O <=> D-Fructose + D-Glucose 6-phosphate (R03921, EC 3.2.1.26). Catalysed by beta-fructofuranosidase: scrB.
Isomaltose => D-Glucose. Isomaltose + H2O <=> alpha-D-Glucose + D-Glucose (R01718, EC 3.2.1.10). Catalysed by oligo-1,6-glucosidase: malL.

## Modules complete in this genome
Glycogen biosynthesis, glucose-1P => glycogen/starch (M00854)
